One subsystem of lane122s000520_bin.1.p (franciscozorrilla/soil_auxo), a genome-scale metabolic model of an organism or community that the file does not name: 7 reactions and 4 genes.
The model file names no subsystems; reactions are grouped by the subsystem or pathway that their identifiers have in BiGG, VMH, KEGG or MetaCyc, so a group may be only a fragment of its pathway.

- 4-Hydroxyphenylacetate + H+ + NADH + O2 => 3-4-Dihydroxyphenylacetate + H2O + NAD+ in the cytosol. 4 hydroxyphenylacetate 3 monooxygenase nadh (EC 1.14.14.9), encoded by NODE_16_length_105790_cov_27_143199_104 or NODE_3_length_207985_cov_35_192022_162.
- 3-4-Dihydroxyphenylacetate + O2 => 2-Hydroxy-5-carboxymethylmuconate-Semialdehyde + H+ in the cytosol. 3 4 dihydroxyphenylacetate 2 3 dioxygenase (EC 1.13.11.15), no gene assigned.
- 2-Hydroxy-5-carboxymethylmuconate-Semialdehyde + H2O + NAD+ => 5-Carboxymethyl-2-hydroxymuconate + 2 H+ + NADH in the cytosol. 4 carboxy 2 hydroxymuconate 6 semialdehyde dehydrogenase (EC 1.1.1.312, 1.2.1.60), no gene assigned.
- 5-Carboxymethyl-2-hydroxymuconate => 5-Carboxy-2-oxohept-3-enedioate in the cytosol. 5 carboxymethyl 2 hydroxymuconate delta isomerase (EC 5.3.3.10), no gene assigned.
- 5-Carboxy-2-oxohept-3-enedioate + H+ => 2-Hydroxyhepta-2-4-dienedioate + CO2 in the cytosol. 5 carboxy 2 oxohept 3 enedioate decarboxylation, encoded by NODE_18_length_100031_cov_26_135392_5.
- 2-Hydroxyhepta-2-4-dienedioate + H2O => 4-Hydroxy-2-ketopimelate in the cytosol. 2hh24dd hydratase, no gene assigned.
- 4-Hydroxy-2-ketopimelate => Pyruvate + Succinic semialdehyde in the cytosol. 4h2kpi Lyase (EC 4.1.2.52), encoded by NODE_15_length_107635_cov_22_937606_45.

Subsystem: 4 hydroxyphenylacetate catabolism